# Biosynthesis of nucleotide sugars - Parabacteroides merdae
KEGG pathway pmer01250
Organism: Parabacteroides merdae (Prokaryotes > Bacteria > Bacteroidota > Parabacteroides)
The steps and any description are KEGG's general ones. This genome's genes are matched to them by orthology.
Class: Pathway map

[CMP-KDO biosynthesis, ribulose-5P => CMP-KDO (module M00063, complete in this genome)]
(1) D-Ribulose 5-phosphate => D-Arabinose 5-phosphate. D-Arabinose 5-phosphate <=> D-Ribulose 5-phosphate (R01530, EC 5.3.1.13). Catalysed by arabinose-5-phosphate isomerase: kdsD (INE87_02722).
(2) D-Arabinose 5-phosphate => 3-Deoxy-D-manno-octulosonate 8-phosphate. 3-Deoxy-D-manno-octulosonate 8-phosphate + Orthophosphate <=> Phosphoenolpyruvate + D-Arabinose 5-phosphate + H2O (R03254, EC 2.5.1.55). Catalysed by 2-dehydro-3-deoxyphosphooctonate aldolase (KDO 8-P synthase): kdsA (INE87_01625).
(3) 3-Deoxy-D-manno-octulosonate 8-phosphate => 3-Deoxy-D-manno-octulosonate. 3-Deoxy-D-manno-octulosonate 8-phosphate + H2O <=> 3-Deoxy-D-manno-octulosonate + Orthophosphate (R03350, EC 3.1.3.45). Catalysed by 3-deoxy-D-manno-octulosonate 8-phosphate phosphatase (KDO 8-P phosphatase): kdsC (INE87_00043).
(4) 3-Deoxy-D-manno-octulosonate => CMP-3-deoxy-D-manno-octulosonate. CTP + 3-Deoxy-D-manno-octulosonate <=> Diphosphate + CMP-3-deoxy-D-manno-octulosonate (R03351, EC 2.7.7.38). Catalysed by 3-deoxy-manno-octulosonate cytidylyltransferase (CMP-KDO synthetase): kpsU (INE87_01652).

[dTDP-L-Rha biosynthesis, Glc-1P => dTDP-L-Rha (module M00793, complete in this genome)]
(1) D-Glucose 1-phosphate => dTDP-glucose. dTTP + D-Glucose 1-phosphate <=> Diphosphate + dTDP-glucose (R02328, EC 2.7.7.24). Catalysed by glucose-1-phosphate thymidylyltransferase: rffH (INE87_00073).
(2) dTDP-glucose => dTDP-4-oxo-6-deoxy-D-glucose. dTDP-glucose <=> dTDP-4-oxo-6-deoxy-D-glucose + H2O (R06513, EC 4.2.1.46). Catalysed by dTDP-glucose 4,6-dehydratase: rffG (INE87_00191).
(3) dTDP-4-oxo-6-deoxy-D-glucose <=> dTDP-4-dehydro-beta-L-rhamnose (R06514, EC 5.1.3.13). Catalysed by dTDP-4-dehydrorhamnose 3,5-epimerase: rfbC (INE87_00190).
(4) dTDP-4-dehydro-beta-L-rhamnose => dTDP-L-rhamnose. dTDP-L-rhamnose + NADP+ <=> dTDP-4-dehydro-beta-L-rhamnose + NADPH + H+ (R02777, EC 1.1.1.133). Catalysed by dTDP-4-dehydrorhamnose reductase: rmlD_1 (INE87_02866), rmlD_2 (INE87_03081).

[UDP-L-FucNAc biosynthesis, UDP-GlcNAc => UDP-L-FucNAc (module M00923, complete in this genome)]
(1) UDP-N-acetyl-alpha-D-glucosamine => UDP-2-acetamido-2,6-dideoxy-beta-L-arabino-hexos-4-ulose. UDP-N-acetyl-alpha-D-glucosamine <=> UDP-2-acetamido-2,6-dideoxy-beta-L-arabino-hexos-4-ulose + H2O (R09697, EC 4.2.1.115). Catalysed by UDP-N-acetylglucosamine 4,6-dehydratase: capD (INE87_00421).
(2) UDP-2-acetamido-2,6-dideoxy-beta-L-arabino-hexos-4-ulose <=> UDP-2-acetamido-2,6-dideoxy-beta-L-lyxo-4-hexulose (R12553, EC 1.1.1.367). Catalysed by UDP-2-acetamido-2,6-beta-L-arabino-hexul-4-ose reductase: wbjC (INE87_00424).
(3) UDP-2-acetamido-2,6-dideoxy-beta-L-lyxo-4-hexulose => UDP-2-acetamido-2,6-dideoxy-beta-L-talose. UDP-2-acetamido-2,6-dideoxy-beta-L-lyxo-4-hexulose + NADPH + H+ <=> UDP-2-acetamido-2,6-dideoxy-beta-L-talose + NADP+ (R12552, EC 1.1.1.367). Catalysed by UDP-2-acetamido-2,6-beta-L-arabino-hexul-4-ose reductase: wbjC.
(4) UDP-2-acetamido-2,6-dideoxy-beta-L-talose <=> UDP-N-acetyl-beta-L-fucosamine (R10676, EC 5.1.3.28). Catalysed by UDP-N-acetyl-L-fucosamine synthase: wbpI (INE87_00425).

[UDP-GalNAcA biosynthesis, UDP-GlcNAc => UDP-GalNAcA (module M01036, complete in this genome)]
(1) UDP-N-acetyl-alpha-D-glucosamine => UDP-N-acetyl-2-amino-2-deoxy-D-glucuronate. UDP-N-acetyl-alpha-D-glucosamine + 2 NAD+ + H2O <=> UDP-N-acetyl-2-amino-2-deoxy-D-glucuronate + 2 NADH + 2 H+ (R00421, EC 1.1.1.136). Catalysed by UDP-N-acetyl-D-glucosamine/UDP-N-acetyl-D-galactosamine dehydrogenase: wbpA_1 (INE87_02457), wbpA_2 (INE87_03952).
(2) UDP-N-acetyl-2-amino-2-deoxy-D-glucuronate <=> UDP-N-acetyl-D-galactosaminuronic acid (R08706, EC 5.1.3.45). Catalysed by UDP-N-acetylglucosamine/UDP-N-acetyl-alpha-D-glucosaminouronate 4-epimerase: wbgU (INE87_03953).
(3) From the substrate of step 1: UDP-N-acetyl-alpha-D-glucosamine <=> UDP-N-acetyl-D-galactosamine (R00418, EC 5.1.3.7). Catalysed by UDP-N-acetylglucosamine/UDP-N-acetyl-alpha-D-glucosaminouronate 4-epimerase: wbgU.
(4) UDP-N-acetyl-D-galactosamine => UDP-N-acetyl-D-galactosaminuronic acid. UDP-N-acetyl-D-galactosamine + 2 NAD+ + H2O <=> UDP-N-acetyl-D-galactosaminuronic acid + 2 NADH + 2 H+ (R06894, EC 1.1.1.-). Catalysed by UDP-N-acetyl-D-glucosamine/UDP-N-acetyl-D-galactosamine dehydrogenase: wbpA_1, wbpA_2.

[GDP-Man biosynthesis, Fru-6P => GDP-Man (module M01000, complete in this genome)]
(1) D-Fructose 6-phosphate <=> D-Mannose 6-phosphate. D-Mannose 6-phosphate <=> D-Fructose 6-phosphate (R00772, EC 5.3.1.8). Catalysed by mannose-6-phosphate isomerase: manA (INE87_01382); mannose-1-phosphate guanylyltransferase / mannose-6-phosphate isomerase: manC1 (INE87_03939).
(2) D-Mannose 6-phosphate <=> D-Mannose 1-phosphate (R01818, EC 5.4.2.8). Catalysed by phosphomannomutase: algC (INE87_00216).
(3) D-Mannose 1-phosphate => GDP-mannose. GTP + D-Mannose 1-phosphate <=> Diphosphate + GDP-mannose (R00885, EC 2.7.7.13). Catalysed by mannose-1-phosphate guanylyltransferase: rfbM_1 (INE87_01057), rfbM_2 (INE87_02887); mannose-1-phosphate guanylyltransferase / mannose-6-phosphate isomerase: manC1.

[GDP-L-Fuc biosynthesis, GDP-Man => GDP-L-Fuc (module M01016, complete in this genome)]
(1) GDP-mannose => GDP-4-dehydro-6-deoxy-D-mannose. GDP-mannose <=> GDP-4-dehydro-6-deoxy-D-mannose + H2O (R00888, EC 4.2.1.47). Catalysed by GDPmannose 4,6-dehydratase: gmd (INE87_00075).
(2) GDP-4-dehydro-6-deoxy-D-mannose => GDP-L-fucose. GDP-L-fucose + NADP+ <=> GDP-4-dehydro-6-deoxy-D-mannose + NADPH + H+ (R05692, EC 1.1.1.271). Catalysed by GDP-L-fucose synthase: fcl (INE87_00074).

[UDP-ManNAcA biosynthesis, UDP-GlcNAc => UDP-ManNAcA (module M01014, complete in this genome)]
(1) UDP-N-acetyl-alpha-D-glucosamine <=> UDP-N-acetyl-D-mannosamine (R00420, EC 5.1.3.14). Catalysed by UDP-N-acetylglucosamine 2-epimerase (non-hydrolysing): wecB_1 (INE87_01504), wecB_2 (INE87_01600).
(2) UDP-N-acetyl-D-mannosamine => UDP-N-acetyl-D-mannosaminouronate. UDP-N-acetyl-D-mannosamine + 2 NAD+ + H2O <=> UDP-N-acetyl-D-mannosaminouronate + 2 NADH + 2 H+ (R03317, EC 1.1.1.336). Catalysed by UDP-N-acetyl-D-mannosaminuronic acid dehydrogenase: wecC (INE87_01592).

[UDP-Galf biosynthesis, UDP-Glc => UDP-Galf (module M01004, complete in this genome)]
(1) UDP-glucose <=> UDP-alpha-D-galactose (R00291, EC 5.1.3.2). Catalysed by UDP-glucose 4-epimerase: galE (INE87_01718).
(2) UDP-alpha-D-galactose <=> UDP-alpha-D-galactofuranose (R00505, EC 5.4.99.9). Catalysed by UDP-galactopyranose mutase: glf (INE87_01081).

[GDP-L-Fuc biosynthesis, L-Fuc => GDP-L-Fuc (module M01001, complete in this genome)]
(1) L-Fucose => L-Fucose 1-phosphate. ATP + L-Fucose <=> ADP + L-Fucose 1-phosphate (R03161, EC 2.7.1.52). Catalysed by fucokinase / fucose-1-phosphate guanylyltransferase: INE87_01603.
(2) L-Fucose 1-phosphate => GDP-L-fucose. GTP + L-Fucose 1-phosphate <=> Diphosphate + GDP-L-fucose (R01951, EC 2.7.7.30). Catalysed by fucokinase / fucose-1-phosphate guanylyltransferase: INE87_01603.

[UDP-ManNAc3NAcA biosynthesis, UDP-GlcNAc => UDP-ManNAc3NAcA (module M01035, partly present)]
(1) UDP-N-acetyl-alpha-D-glucosamine => UDP-N-acetyl-2-amino-2-deoxy-D-glucuronate. Reaction R00421 (wbpA_1, wbpA_2), as in step 1 of module M01036.
(2) UDP-N-acetyl-2-amino-2-deoxy-D-glucuronate => UDP-2-acetamido-2-deoxy-alpha-D-ribo-hex-3-uluronate. UDP-N-acetyl-2-amino-2-deoxy-D-glucuronate + NAD+ <=> UDP-2-acetamido-2-deoxy-alpha-D-ribo-hex-3-uluronate + NADH + H+ (R10140, EC 1.1.1.335). Catalysed by UDP-N-acetyl-2-amino-2-deoxyglucuronate dehydrogenase: INE87_02436.
(3) UDP-2-acetamido-2-deoxy-alpha-D-ribo-hex-3-uluronate => UDP-2-acetamido-3-amino-2,3-dideoxy-alpha-D-glucuronate. UDP-2-acetamido-2-deoxy-alpha-D-ribo-hex-3-uluronate + L-Glutamate <=> UDP-2-acetamido-3-amino-2,3-dideoxy-alpha-D-glucuronate + 2-Oxoglutarate (R10141, EC 2.6.1.98). Catalysed by UDP-2-acetamido-2-deoxy-ribo-hexuluronate aminotransferase: wbpE (INE87_02437).
(4) UDP-2-acetamido-3-amino-2,3-dideoxy-alpha-D-glucuronate => UDP-2,3-diacetamido-2,3-dideoxy-alpha-D-glucuronate. Acetyl-CoA + UDP-2-acetamido-3-amino-2,3-dideoxy-alpha-D-glucuronate <=> CoA + UDP-2,3-diacetamido-2,3-dideoxy-alpha-D-glucuronate (R10100, EC 2.3.1.201). Catalysed by UDP-2-acetamido-3-amino-2,3-dideoxy-glucuronate N-acetyltransferase: wbpD (INE87_03224).
(5) UDP-2,3-diacetamido-2,3-dideoxy-alpha-D-glucuronate => UDP-2,3-diacetamido-2,3-dideoxy-alpha-D-mannuronate. Reaction R09600. No gene is listed for this step.

[UDP-Glc biosynthesis, Glc => UDP-Glc (module M00549, partly present)]
(1) alpha-D-Glucose => alpha-D-Glucose 6-phosphate. ATP + alpha-D-Glucose <=> ADP + alpha-D-Glucose 6-phosphate (R01786, EC 2.7.1.2). Catalysed by glucokinase: glcK (INE87_01952).
(2) alpha-D-Glucose 6-phosphate => D-Glucose 1-phosphate. D-Glucose 1-phosphate <=> alpha-D-Glucose 6-phosphate (R00959, EC 5.4.2.2). Catalysed by phosphoglucomutase: pgcA (INE87_03723).
(3) D-Glucose 1-phosphate => UDP-glucose. Reaction R00289. No gene is listed for this step.

[Further reactions]
  UDP-N-acetyl-alpha-D-glucosamine => UDP-N-acetyl-3-(1-carboxyvinyl)-D-glucosamine. Phosphoenolpyruvate + UDP-N-acetyl-alpha-D-glucosamine <=> UDP-N-acetyl-3-(1-carboxyvinyl)-D-glucosamine + Orthophosphate (R00660, EC 2.5.1.7). Catalysed by UDP-N-acetylglucosamine 1-carboxyvinyltransferase: murA (INE87_01750).
  UDP-N-acetyl-3-(1-carboxyvinyl)-D-glucosamine => UDP-N-acetylmuramate. UDP-N-acetylmuramate + NAD+ <=> UDP-N-acetyl-3-(1-carboxyvinyl)-D-glucosamine + NADH + H+ (R03191, EC 1.3.1.98). Catalysed by UDP-N-acetylmuramate dehydrogenase: murB (INE87_00181).
  UDP-N-acetyl-3-(1-carboxyvinyl)-D-glucosamine => UDP-N-acetylmuramate. UDP-N-acetylmuramate + NADP+ <=> UDP-N-acetyl-3-(1-carboxyvinyl)-D-glucosamine + NADPH + H+ (R03192, EC 1.3.1.98). Catalysed by UDP-N-acetylmuramate dehydrogenase: murB.
  UDP-glucose => UDP-glucuronate. UDP-glucose + H2O + 2 NAD+ <=> UDP-glucuronate + 2 NADH + 2 H+ (R00286, EC 1.1.1.22). Catalysed by UDPglucose 6-dehydrogenase: ugd (INE87_00407), tuaD (INE87_02404).
  alpha-D-Galactose => alpha-D-Galactose 1-phosphate. ATP + alpha-D-Galactose <=> ADP + alpha-D-Galactose 1-phosphate (R01092, EC 2.7.1.6). Catalysed by galactokinase: galK (INE87_01214).
  alpha-D-Glucose 6-phosphate <=> D-Fructose 6-phosphate (R13199, EC 5.3.1.9). Catalysed by glucose-6-phosphate isomerase: pgi (INE87_01423).
  UDP-L-arabinose <=> UDP-L-arabinofuranose (R09009, EC 5.4.99.9). Catalysed by UDP-galactopyranose mutase: glf.
  D-Fructose => D-Fructose 6-phosphate. ATP + D-Fructose <=> ADP + D-Fructose 6-phosphate (R00760, EC 2.7.1.4). Catalysed by fructokinase: pfkB_1 (INE87_01403), scrK (INE87_02721), pfkB_2 (INE87_02877).

[Modules complete in this genome]
  CMP-KDO biosynthesis, ribulose-5P => CMP-KDO (M00063)
  dTDP-L-Rha biosynthesis, Glc-1P => dTDP-L-Rha (M00793)
  UDP-L-FucNAc biosynthesis, UDP-GlcNAc => UDP-L-FucNAc (M00923)
  GDP-L-Fuc biosynthesis, GDP-Man => GDP-L-Fuc (M01016)
  UDP-GalNAcA biosynthesis, UDP-GlcNAc => UDP-GalNAcA (M01036)
  UDP-ManNAcA biosynthesis, UDP-GlcNAc => UDP-ManNAcA (M01014)
  UDP-Galf biosynthesis, UDP-Glc => UDP-Galf (M01004)
  GDP-L-Fuc biosynthesis, L-Fuc => GDP-L-Fuc (M01001)
  GDP-Man biosynthesis, Fru-6P => GDP-Man (M01000)
